Citrate cycle (TCA cycle) in Gardnerella vaginalis
Subsystem of 2702.179 (emmamglass/bacterialvaginosis_interactions), a genome-scale metabolic model of Gardnerella vaginalis. It holds 3 reactions and 4 genes.
The model file names no subsystems; reactions are grouped by the subsystem or pathway that their identifiers have in BiGG, VMH, KEGG or MetaCyc, so a group may be only a fragment of its pathway.
The model names genes by KEGG entries, such as gva:HMPREF0424_0867. These are probably homologs, not this organism's own genes.

1. Complex_II (rxn30643_c), EC 1.3.5.1
   Succinate + Q <=> Fumarate + QH2  (cytosol)
   Genes: gva:HMPREF0424_0867 or gva:HMPREF0424_0636

2. Fumarate Hydratase (rxn33856_c), EC 4.2.1.2
   L-Malate <=> H2O + Fumarate  (cytosol)
   Genes: ccv:CCV52592_0433

3. Malate Dehydrogenase (Nad) (rxn34245_c), EC 1.1.1.299, 1.1.1.37
   NAD + L-Malate <=> NADH + Oxaloacetate + H+  (cytosol)
   Genes: gva:HMPREF0424_0584

Genes: gva:HMPREF0424_0867, gva:HMPREF0424_0636, ccv:CCV52592_0433, gva:HMPREF0424_0584